Thermotoga_maritima_MSB8_SEED_model (Waschina/gapseqEval): Glutathione metabolism
Organism: Thermotoga maritima MSB8
3 reactions and 1 gene.
The model file names no subsystems; reactions are grouped by the subsystem or pathway that their identifiers have in BiGG, VMH, KEGG or MetaCyc, so a group may be only a fragment of its pathway.

- H2O + Cys-Gly <-> Glycine + L-Cysteine in the cytosol_0. L cysteinylglycine dipeptidase (EC 3.4.11.1, 3.4.11.2, 3.4.11.23), encoded by fig|243274.17.peg.1486.
- H+ + NADPH + Oxidized glutathione -> NADP + 2 GSH in the cytosol_0. glutathione:NADP+ oxidoreductase (EC 1.6.4.2, 1.8.1.7), encoded by unknown gene.
- L-Glutamate + Cys-Gly -> GSH + H2O in the cytosol_0. glutathione gamma glutamylaminopeptidase (EC 2.3.2.2, 3.4.19.13), encoded by unknown gene.